Metabolic pathways - Olivibacter sp. LS-1 (part 7 of 7)
KEGG pathway oli01100
Organism: Olivibacter sp. LS-1 (Prokaryotes > Bacteria > Bacteroidota > Olivibacter)
Derived from the reference map by orthology, which does not show that the pathway is active here.

## Further reactions
- sn-Glycerol 3-phosphate <=> Glycerone phosphate. sn-Glycerol 3-phosphate + NAD+ <=> Glycerone phosphate + NADH + H+ (R00842, EC 1.1.1.94). Catalysed by glycerol-3-phosphate dehydrogenase (NAD(P)+): FKG96_10375, FKG96_16580.
- sn-Glycerol 3-phosphate <=> Glycerone phosphate. sn-Glycerol 3-phosphate + NADP+ <=> Glycerone phosphate + NADPH + H+ (R00844, EC 1.1.1.94). Catalysed by glycerol-3-phosphate dehydrogenase (NAD(P)+): FKG96_10375, FKG96_16580.
- sn-Glycerol 3-phosphate <=> Glycerol. ATP + Glycerol <=> ADP + sn-Glycerol 3-phosphate (R00847, EC 2.7.1.30). Catalysed by glycerol kinase: glpK (FKG96_10475), glpK (FKG96_11945).
- sn-Glycerol 3-phosphate <=> Glycerone phosphate. sn-Glycerol 3-phosphate + FAD <=> Glycerone phosphate + FADH2 (R00848, EC 1.1.5.3). Catalysed by glycerol-3-phosphate dehydrogenase: FKG96_11950.
- sn-Glycerol 3-phosphate <=> 1-Acyl-sn-glycerol 3-phosphate. Acyl phosphate + sn-Glycerol 3-phosphate <=> 1-Acyl-sn-glycerol 3-phosphate + Orthophosphate (R12241, EC 2.3.1.275). Catalysed by acyl phosphate:glycerol-3-phosphate acyltransferase: plsY (FKG96_12755).
- N-Acetyl-D-glucosamine 6-phosphate <=> D-Glucosamine 6-phosphate. N-Acetyl-D-glucosamine 6-phosphate + H2O <=> D-Glucosamine 6-phosphate + Acetate (R02059, EC 3.5.1.25). Catalysed by N-acetylglucosamine-6-phosphate deacetylase: nagA (FKG96_11645), nagA (FKG96_17690).
- N-Acetyl-D-glucosamine 6-phosphate <=> N-Acetylmuramic acid 6-phosphate. (R)-Lactate + N-Acetyl-D-glucosamine 6-phosphate <=> N-Acetylmuramic acid 6-phosphate + H2O (R08555, EC 4.2.1.126). Catalysed by N-acetylmuramic acid 6-phosphate etherase: murQ (FKG96_14095).
- Phytic acid <=> D-myo-Inositol 1,2,4,5,6-pentakisphosphate. Phytic acid + H2O <=> D-myo-Inositol 1,2,4,5,6-pentakisphosphate + Orthophosphate (R03371, EC 3.1.3.8). Catalysed by 3-phytase: FKG96_20980.
- Lactosylceramide <=> Globotriaosylceramide. H2O + Globotriaosylceramide <=> D-Galactose + Lactosylceramide (R05961, EC 3.2.1.22). Catalysed by alpha-galactosidase: FKG96_17465, FKG96_18785.
- Globotriaosylceramide <=> Globoside. H2O + Globoside <=> N-Acetyl-D-galactosamine + Globotriaosylceramide (R05963, EC 3.2.1.52). Catalysed by hexosaminidase: FKG96_00090, FKG96_00120, FKG96_02365, FKG96_16085.
- GM3 <=> GM2. GM2 + H2O <=> GM3 + N-Acetyl-D-galactosamine (R06004, EC 3.2.1.52). Catalysed by hexosaminidase: FKG96_00090, FKG96_00120, FKG96_02365, FKG96_16085.
- 4-(4-Deoxy-alpha-D-gluc-4-enuronosyl)-D-galacturonate <=> 5-Dehydro-4-deoxy-D-glucuronate. 4-(4-Deoxy-alpha-D-gluc-4-enuronosyl)-D-galacturonate <=> 2 5-Dehydro-4-deoxy-D-glucuronate (R04382, EC 4.2.2.6). Catalysed by oligogalacturonide lyase: FKG96_25905.
- 5-Dehydro-4-deoxy-D-glucuronate <=> (4S)-4,6-Dihydroxy-2,5-dioxohexanoate (R04383, EC 5.3.1.17). Catalysed by 4-deoxy-L-threo-5-hexosulose-uronate ketol-isomerase: kduI (FKG96_00425).
- Digalacturonate <=> 4-Deoxy-L-threo-hex-4-enopyranuronate. Digalacturonate <=> 4-Deoxy-L-threo-hex-4-enopyranuronate + D-Galacturonate (R13198, EC 4.2.2.6). Catalysed by oligogalacturonide lyase: FKG96_25905.
- 4-Deoxy-L-threo-hex-4-enopyranuronate <=> 5-Dehydro-4-deoxy-D-glucuronate (R13196, EC 4.2.99.25). Catalysed by unsaturated pyranuronate lyase: FKG96_11520.
- CDP-diacylglycerol + Phosphatidylglycerol <=> Cardiolipin. Phosphatidylglycerol + CDP-diacylglycerol <=> Cardiolipin + CMP (R02030, EC 2.7.8.41). Catalysed by cardiolipin synthase (CMP-forming): FKG96_07820.
- Cardiolipin <=> Phosphatidylglycerol. 2 Phosphatidylglycerol <=> Cardiolipin + Glycerol (R07390, EC 2.7.8.-). Catalysed by cardiolipin synthase A/B: cls (FKG96_17285).
- D-Glucose 6-phosphate <=> D-Glucose. ATP + D-Glucose <=> ADP + D-Glucose 6-phosphate (R00299, EC 2.7.1.2). Catalysed by glucokinase: glk; glucokinase: FKG96_06475.
- D-Glucose 6-phosphate <=> D-Fructose 6-phosphate (R00771, EC 5.3.1.9). Catalysed by glucose-6-phosphate isomerase: FKG96_00270.
- D-Glucose 6-phosphate <=> 1D-myo-Inositol 3-phosphate (R07324, EC 5.5.1.4). Catalysed by myo-inositol-1-phosphate synthase: FKG96_23095.
- Lactosylceramide <=> Glucosylceramide. Lactosylceramide + H2O <=> Glucosylceramide + D-Galactose (R03355, EC 3.2.1.23). Catalysed by beta-galactosidase: FKG96_05715, FKG96_06765, FKG96_08535, FKG96_08635, FKG96_08695, FKG96_11730, FKG96_20740.
- Lactosylceramide sulfate <=> Gangliotriaosylceramide-II3 sulfate. Gangliotriaosylceramide-II3 sulfate + H2O <=> Lactosylceramide sulfate + N-Acetyl-D-galactosamine (R12963, EC 3.2.1.52). Catalysed by hexosaminidase: FKG96_00090, FKG96_00120, FKG96_02365, FKG96_16085.
- Glutathione <=> Cys-Gly. Glutathione + H2O <=> Cys-Gly + L-Glutamate (R00494, EC 3.4.19.13). Catalysed by gamma-glutamyltranspeptidase / glutathione hydrolase: ggt (FKG96_16575), FKG96_23155.
- Cys-Gly <=> Glycine + L-Cysteine. Cys-Gly + H2O <=> L-Cysteine + Glycine (R00899, EC 3.4.11.2). Catalysed by aminopeptidase N: FKG96_05150.
- Glutathione <=> (5-L-Glutamyl)-L-amino acid. Glutathione + L-Amino acid <=> Cys-Gly + (5-L-Glutamyl)-L-amino acid (R01262, EC 2.3.2.2). Catalysed by gamma-glutamyltranspeptidase / glutathione hydrolase: ggt, FKG96_23155.
- R-S-Glutathione <=> R-S-Cysteinylglycine. R-S-Glutathione + H2O <=> R-S-Cysteinylglycine + L-Glutamate (R03916, EC 2.3.2.2). Catalysed by gamma-glutamyltranspeptidase / glutathione hydrolase: ggt, FKG96_23155.
- R-S-Cysteinylglycine <=> S-Substituted L-cysteine. R-S-Cysteinylglycine + H2O <=> S-Substituted L-cysteine + Glycine (R04951, EC 3.4.11.2). Catalysed by aminopeptidase N: FKG96_05150.
- Glutathione disulfide <=> Glutathione. Hydrogen peroxide + 2 Glutathione <=> Glutathione disulfide + 2 H2O (R00274, EC 1.11.1.9). Catalysed by glutathione peroxidase: FKG96_12790, FKG96_24110.
- L-Fucose <=> L-Fuculose (R03163, EC 5.3.1.25, 5.3.1.3). Catalysed by L-fucose/D-arabinose isomerase: FKG96_26535.
- L-Fucose <=> L-Fucono-1,5-lactone. L-Fucose + NAD+ <=> L-Fucono-1,5-lactone + NADH + H+ (R08926, EC 1.1.1.122). Catalysed by D-threo-aldose 1-dehydrogenase: FKG96_11305, FKG96_21680.
- L-Fucono-1,5-lactone <=> L-Fuconate. L-Fucono-1,5-lactone + H2O <=> L-Fuconate (R10689, EC 3.1.1.120). Catalysed by L-fucono-1,5-lactonase: FKG96_26570.
- Nitroalkane <=> Nitrite. Ethylnitronate + Oxygen + Reduced FMN <=> Acetaldehyde + Nitrite + FMN + H2O (R00025, EC 1.13.12.16). Catalysed by nitronate monooxygenase: FKG96_01510, FKG96_01725.
- Peptide <=> L-Proline. Peptide + H2O <=> L-Proline + Peptide (R00135, EC 3.4.11.5). Catalysed by proline iminopeptidase: FKG96_18410.
- 4-Carboxy-4-hydroxy-2-oxoadipate <=> Oxaloacetate. 4-Carboxy-4-hydroxy-2-oxoadipate <=> Oxaloacetate + Pyruvate (R00350, EC 4.1.3.17). Catalysed by 4-hydroxy-4-methyl-2-oxoglutarate aldolase: FKG96_11275.
- 4-Hydroxy-2-oxoglutarate <=> Glyoxylate. 4-Hydroxy-2-oxoglutarate <=> Pyruvate + Glyoxylate (R00470, EC 4.1.3.42). Catalysed by 2-dehydro-3-deoxyphosphogluconate aldolase / (4S)-4-hydroxy-2-oxoglutarate aldolase: FKG96_20835, FKG96_26405.
- L-Asparagine <=> L-Aspartate. L-Asparagine + H2O <=> L-Aspartate + Ammonia (R00485, EC 3.5.1.1). Catalysed by L-asparaginase: FKG96_03170; L-asparaginase / beta-aspartyl-peptidase: FKG96_26130.
- L-Asparagine <=> L-Aspartate. ATP + L-Aspartate + L-Glutamine + H2O <=> AMP + Diphosphate + L-Asparagine + L-Glutamate (R00578, EC 6.3.5.4). Catalysed by asparagine synthase (glutamine-hydrolysing): FKG96_14330.
- ITP <=> IMP. ITP + H2O <=> IMP + Diphosphate (R00720, EC 3.6.1.66). Catalysed by XTP/dITP diphosphohydrolase: FKG96_04275.
- ITP <=> IDP. ATP + IDP <=> ADP + ITP (R00722, EC 2.7.4.6). Catalysed by nucleoside-diphosphate kinase: FKG96_03150.
- Ethanol <=> Acetaldehyde. Ethanol + NAD+ <=> Acetaldehyde + NADH + H+ (R00754, EC 1.1.1.1). Catalysed by alcohol dehydrogenase, propanol-preferring: adhP.
- Dolichyl phosphate D-mannose <=> GDP-mannose + Dolichyl phosphate. GDP-mannose + Dolichyl phosphate <=> GDP + Dolichyl phosphate D-mannose (R01009, EC 2.4.1.83). Catalysed by dolichol-phosphate mannosyltransferase: FKG96_09390.
- D-Ribose <=> D-Ribose 5-phosphate. ATP + D-Ribose <=> ADP + D-Ribose 5-phosphate (R01051, EC 2.7.1.15). Catalysed by ribokinase: rbsK (FKG96_19185).
- ADP-ribose <=> D-Ribose 5-phosphate. ADP-ribose + H2O <=> AMP + D-Ribose 5-phosphate (R01054, EC 3.6.1.13, 3.6.1.-). Catalysed by ADP-ribose diphosphatase: FKG96_07275, FKG96_20290.
- Histamine <=> L-Histidine. L-Histidine <=> Histamine + CO2 (R01167, EC 4.1.1.22). Catalysed by histidine decarboxylase: FKG96_00105, FKG96_21605.
- O-Acetyl-L-homoserine <=> L-Homocysteine. O-Acetyl-L-homoserine + Hydrogen sulfide <=> L-Homocysteine + Acetate (R01287, EC 2.5.1.49). Catalysed by O-acetylhomoserine (thiol)-lyase: FKG96_14690.
- 2-Oxosuccinamate <=> Oxaloacetate. 2-Oxosuccinamate + H2O <=> Oxaloacetate + Ammonia (R00348, EC 3.5.1.3). Catalysed by omega-amidase: FKG96_14175.
- Acyl-[acyl-carrier protein] <=> trans-2,3-Dehydroacyl-[acyl-carrier protein]. Acyl-[acyl-carrier protein] + NADP+ <=> trans-2,3-Dehydroacyl-[acyl-carrier protein] + NADPH + H+ (R01404, EC 1.3.1.10). Catalysed by enoyl-[acyl-carrier protein] reductase I: FKG96_25570.
- 1,4-beta-D-Xylan <=> D-Xylose. D-Xylose + 1,4-beta-D-Xylan <=> 1,4-beta-D-Xylan + H2O (R01433, EC 3.2.1.37). Catalysed by xylan 1,4-beta-xylosidase: FKG96_10600, FKG96_10670, FKG96_18915.
- 2-Dehydro-3-deoxy-D-xylonate <=> Pyruvate. 2-Dehydro-3-deoxy-D-xylonate <=> Pyruvate + Glycolaldehyde (R01782, EC 4.1.2.28). Catalysed by 2-dehydro-3-deoxy-D-pentonate aldolase: FKG96_01910.
- 2-Dehydro-3-deoxy-D-xylonate <=> 2,5-Dioxopentanoate. 2-Dehydro-3-deoxy-D-xylonate <=> 2,5-Dioxopentanoate + H2O (R09186, EC 4.2.1.141). Catalysed by 2-dehydro-3-deoxy-D-arabinonate dehydratase: FKG96_10570.
- D-Xylose <=> D-Xylulose (R01432, EC 5.3.1.5). Catalysed by xylose isomerase: xylA.
- Cob(I)alamin <=> Cobamide coenzyme. ATP + Cob(I)alamin <=> Triphosphate + Cobamide coenzyme (R01492, EC 2.5.1.17). Catalysed by cob(I)alamin adenosyltransferase: FKG96_15100.
- Deoxycytidine <=> dCMP. dCMP + H2O <=> Deoxycytidine + Orthophosphate (R01664, EC 3.1.3.5). Catalysed by 5'-nucleotidase: FKG96_14830; 5'/3'-nucleotidase: surE.
- Deoxycytidine <=> dCMP. ATP + Deoxycytidine <=> ADP + dCMP (R01666, EC 2.7.1.74). Catalysed by deoxyadenosine/deoxycytidine kinase: FKG96_15090.
- Pyridoxal <=> Pyridoxamine. Pyridoxamine + H2O + Oxygen <=> Pyridoxal + Ammonia + Hydrogen peroxide (R01710, EC 1.4.3.5). Catalysed by pyridoxamine 5'-phosphate oxidase: pdxH.
- Pyridoxal <=> Pyridoxine. Pyridoxine + Oxygen <=> Pyridoxal + Hydrogen peroxide (R01711, EC 1.4.3.5). Catalysed by pyridoxamine 5'-phosphate oxidase: pdxH.
- (R)-S-Lactoylglutathione <=> (R)-Lactate. (R)-S-Lactoylglutathione + H2O <=> Glutathione + (R)-Lactate (R01736, EC 3.1.2.6). Catalysed by hydroxyacylglutathione hydrolase: FKG96_03650, FKG96_18140, FKG96_21000.
- O-Acetyl-L-homoserine <=> L-Homoserine. Acetyl-CoA + L-Homoserine <=> CoA + O-Acetyl-L-homoserine (R01776, EC 2.3.1.31). Catalysed by homoserine O-acetyltransferase/O-succinyltransferase: metX.
- D-Glucosamine <=> D-Glucosaminide. D-Glucosamine + D-Glucosaminide <=> D-Glucosaminide + H2O (R01966, EC 3.2.1.165). Catalysed by exo-1,4-beta-D-glucosaminidase: FKG96_06465.
- O-Acetyl-L-homoserine <=> L-Homocysteine. O-Acetyl-L-homoserine + Thiosulfate + Thioredoxin + H+ <=> L-Homocysteine + Sulfite + Thioredoxin disulfide + Acetate (R02026). Catalysed by O-acetylhomoserine (thiol)-lyase: FKG96_14690.
- Nicotinamide-beta-riboside <=> Nicotinamide. Nicotinamide-beta-riboside + Orthophosphate <=> Nicotinamide + alpha-D-Ribose 1-phosphate (R02294, EC 2.4.2.1). Catalysed by purine-nucleoside phosphorylase: FKG96_25320.
- Nicotinamide-beta-riboside <=> Nicotinamide D-ribonucleotide. Nicotinamide D-ribonucleotide + H2O <=> Nicotinamide-beta-riboside + Orthophosphate (R02323, EC 3.1.3.5). Catalysed by 5'-nucleotidase: FKG96_14830; 5'/3'-nucleotidase: surE.
- Nicotinamide D-ribonucleotide <=> NAD+. ATP + Nicotinamide D-ribonucleotide <=> Diphosphate + NAD+ (R00137, EC 2.7.7.18). Catalysed by nicotinate-nucleotide adenylyltransferase: FKG96_04505.
- Nicotinamide D-ribonucleotide <=> Nicotinate D-ribonucleotide. Nicotinamide D-ribonucleotide + H2O <=> Nicotinate D-ribonucleotide + Ammonia (R02322, EC 3.5.1.42). Catalysed by nicotinamide-nucleotide amidase: FKG96_15890.
- L-Rhamnose <=> L-Rhamnulose (R02437, EC 5.3.1.14). Catalysed by L-rhamnose isomerase / sugar isomerase: FKG96_26070.
- Deoxyuridine <=> dUMP. ATP + Deoxyuridine <=> ADP + dUMP (R02099, EC 2.7.1.21). Catalysed by thymidine kinase: FKG96_08870.
- Deoxyuridine <=> dUMP. dUMP + H2O <=> Deoxyuridine + Orthophosphate (R02102, EC 3.1.3.5). Catalysed by 5'-nucleotidase: FKG96_14830; 5'/3'-nucleotidase: surE.
- Deoxyuridine <=> Uracil. Deoxyuridine + Orthophosphate <=> Uracil + 2-Deoxy-D-ribose 1-phosphate (R02484, EC 2.4.2.3, 2.4.2.1). Catalysed by uridine phosphorylase: FKG96_14750; purine-nucleoside phosphorylase: FKG96_25320.
- (R)-S-Lactoylglutathione <=> Methylglyoxal. (R)-S-Lactoylglutathione <=> Glutathione + Methylglyoxal (R02530, EC 4.4.1.5). Catalysed by lactoylglutathione lyase: FKG96_17655, FKG96_19270.
- beta-D-Fructose 6-phosphate <=> alpha-D-Glucose 6-phosphate. alpha-D-Glucose 6-phosphate <=> beta-D-Fructose 6-phosphate (R02740, EC 5.3.1.9). Catalysed by glucose-6-phosphate isomerase: FKG96_00270.
- 2-Deoxy-D-ribose 5-phosphate <=> Deoxyribose. 2-Deoxy-D-ribose 5-phosphate + ADP <=> Deoxyribose + ATP (R02750, EC 2.7.1.15). Catalysed by ribokinase: rbsK.
- 3-Oxoacyl-[acyl-carrier protein] <=> (3R)-3-Hydroxyacyl-[acyl-carrier protein]. (3R)-3-Hydroxyacyl-[acyl-carrier protein] + NADP+ <=> 3-Oxoacyl-[acyl-carrier protein] + NADPH + H+ (R02767, EC 1.1.1.100). Catalysed by 3-oxoacyl-[acyl-carrier protein] reductase: FKG96_00875, FKG96_00880, FKG96_08835, FKG96_10905, FKG96_18455, FKG96_19290, fabG.
- (3R)-3-Hydroxyacyl-[acyl-carrier protein] <=> trans-2,3-Dehydroacyl-[acyl-carrier protein]. (3R)-3-Hydroxyacyl-[acyl-carrier protein] <=> trans-2,3-Dehydroacyl-[acyl-carrier protein] + H2O (R10208, EC 4.2.1.59). Catalysed by UDP-3-O-[3-hydroxymyristoyl] N-acetylglucosamine deacetylase / 3-hydroxyacyl-[acyl-carrier-protein] dehydratase: FKG96_04650.
- UDP-N-acetylmuramoyl-L-alanine <=> UDP-N-acetylmuramoyl-L-alanyl-D-glutamate. ATP + UDP-N-acetylmuramoyl-L-alanine + D-Glutamate <=> ADP + Orthophosphate + UDP-N-acetylmuramoyl-L-alanyl-D-glutamate (R02783, EC 6.3.2.9). Catalysed by UDP-N-acetylmuramoylalanine--D-glutamate ligase: murD (FKG96_24230).
- UDP-N-acetylmuramoyl-L-alanyl-gamma-D-glutamyl-L-lysine <=> UDPMurNAc(oyl-L-Ala-D-gamma-Glu-L-Lys-D-Ala-D-Ala). ATP + UDP-N-acetylmuramoyl-L-alanyl-gamma-D-glutamyl-L-lysine + D-Alanyl-D-alanine <=> ADP + Orthophosphate + UDPMurNAc(oyl-L-Ala-D-gamma-Glu-L-Lys-D-Ala-D-Ala) (R04573, EC 6.3.2.10). Catalysed by Alr-MurF fusion protein: FKG96_21150; UDP-N-acetylmuramoyl-tripeptide--D-alanyl-D-alanine ligase: FKG96_03705.
- UDPMurNAc(oyl-L-Ala-D-gamma-Glu-L-Lys-D-Ala-D-Ala) <=> MurAc(oyl-L-Ala-D-gamma-Glu-L-Lys-D-Ala-D-Ala)-diphospho-undecaprenol. UDPMurNAc(oyl-L-Ala-D-gamma-Glu-L-Lys-D-Ala-D-Ala) + di-trans,poly-cis-Undecaprenyl phosphate <=> UMP + MurAc(oyl-L-Ala-D-gamma-Glu-L-Lys-D-Ala-D-Ala)-diphospho-undecaprenol (R05629, EC 2.7.8.13). Catalysed by phospho-N-acetylmuramoyl-pentapeptide-transferase: FKG96_24235.
- MurAc(oyl-L-Ala-D-gamma-Glu-L-Lys-D-Ala-D-Ala)-diphospho-undecaprenol <=> Undecaprenyl-diphospho-N-acetylmuramoyl-(N-acetylglucosamine)-L-alanyl-gamma-D-glutamyl-L-lysyl-D-alanyl-D-alanine. MurAc(oyl-L-Ala-D-gamma-Glu-L-Lys-D-Ala-D-Ala)-diphospho-undecaprenol + UDP-N-acetyl-alpha-D-glucosamine <=> Undecaprenyl-diphospho-N-acetylmuramoyl-(N-acetylglucosamine)-L-alanyl-gamma-D-glutamyl-L-lysyl-D-alanyl-D-alanine + UDP (R05662, EC 2.4.1.227). Catalysed by UDP-N-acetylglucosamine--N-acetylmuramyl-(pentapeptide) pyrophosphoryl-undecaprenol N-acetylglucosamine transferase: murG.
- XTP <=> Xanthosine 5'-phosphate. XTP + H2O <=> Xanthosine 5'-phosphate + Diphosphate (R02720, EC 3.6.1.66). Catalysed by XTP/dITP diphosphohydrolase: FKG96_04275.
- Pantetheine <=> Pantetheine 4'-phosphate. ATP + Pantetheine <=> ADP + Pantetheine 4'-phosphate (R02971, EC 2.7.1.33). Catalysed by type I pantothenate kinase: FKG96_15000.
- UDP-N-acetylmuramoyl-L-alanine <=> UDP-N-acetylmuramate. ATP + UDP-N-acetylmuramate + L-Alanine <=> ADP + Orthophosphate + UDP-N-acetylmuramoyl-L-alanine (R03193, EC 6.3.2.8). Catalysed by UDP-N-acetylmuramate--alanine ligase: FKG96_24215.
- 3'-AMP <=> Adenosine. 3'-AMP + H2O <=> Adenosine + Orthophosphate (R01562, EC 3.1.3.6). Catalysed by 5'/3'-nucleotidase: surE.
- 3'-UMP <=> Uridine. 3'-UMP + H2O <=> Uridine + Orthophosphate (R01877, EC 3.1.3.6). Catalysed by 5'/3'-nucleotidase: surE.
- Carbamate <=> Carbamoyl phosphate. ATP + Carbamate <=> ADP + Carbamoyl phosphate (R01395, EC 6.3.5.5). Catalysed by carbamoyl-phosphate synthase large subunit: carB; carbamoyl-phosphate synthase small subunit: carA.
- D-Allose 6-phosphate <=> D-Allulose 6-phosphate (R09030, EC 5.3.1.6). Catalysed by ribose 5-phosphate isomerase B: FKG96_18845, rpiB.
- L-Selenocysteine <=> L-Alanine + Hydrogen selenide. L-Selenocysteine + Reduced acceptor <=> Hydrogen selenide + L-Alanine + Acceptor (R03599, EC 4.4.1.16). Catalysed by cysteine desulfurase / selenocysteine lyase: FKG96_17210.
- Selenophosphoric acid <=> L-Selenocysteinyl-tRNA(Sec). L-Seryl-tRNA(Sec) + Selenophosphoric acid <=> L-Selenocysteinyl-tRNA(Sec) + Orthophosphate (R08219, EC 2.9.1.1). Catalysed by L-seryl-tRNA(Ser) seleniumtransferase: FKG96_12225.
- Glutaminyl-tRNA <=> L-Glutamine. ATP + L-Glutamine + tRNA(Gln) <=> AMP + Diphosphate + Glutaminyl-tRNA (R03652, EC 6.1.1.18). Catalysed by glutaminyl-tRNA synthetase: FKG96_00635.
- 5,6-Dihydroxyindole <=> Indole-5,6-quinone. 2 5,6-Dihydroxyindole + Oxygen <=> 2 Indole-5,6-quinone + 2 H2O (R04884, EC 1.14.18.1). Catalysed by tyrosinase: FKG96_00970.
- Phylloquinone <=> Phylloquinol. Phylloquinone + NADH + H+ <=> Phylloquinol + NAD+ (R03816, EC 1.6.5.2). Catalysed by NAD(P)H dehydrogenase (quinone): FKG96_01850, FKG96_19080; NAD(P)H dehydrogenase (quinone): FKG96_18040, FKG96_18430.
- 3'-CMP <=> Cytidine. 3'-CMP + H2O <=> Cytidine + Orthophosphate (R02370, EC 3.1.3.6). Catalysed by 5'/3'-nucleotidase: surE.
- Globoside <=> alpha-D-Galactosyl-(1->4)-beta-D-galactosyl-(1->4)-beta-D-glucosyl-(1<->1)-ceramide. alpha-D-Galactosyl-(1->4)-beta-D-galactosyl-(1->4)-beta-D-glucosyl-(1<->1)-ceramide + N-Acetyl-D-galactosamine <=> Globoside + H2O (R04184, EC 3.2.1.52). Catalysed by hexosaminidase: FKG96_00090, FKG96_00120, FKG96_02365, FKG96_16085.
- alpha-D-Galactosyl-(1->4)-beta-D-galactosyl-(1->4)-beta-D-glucosyl-(1<->1)-ceramide <=> Lactosylceramide. alpha-D-Galactosyl-(1->4)-beta-D-galactosyl-(1->4)-beta-D-glucosyl-(1<->1)-ceramide + H2O <=> D-Galactose + Lactosylceramide (R03618, EC 3.2.1.22). Catalysed by alpha-galactosidase: FKG96_17465, FKG96_18785.
- O-1-Alk-1-enyl-2-acyl-sn-glycero-3-phosphoethanolamine <=> 1-Alkenyl-2-acylglycerol. O-1-Alk-1-enyl-2-acyl-sn-glycero-3-phosphoethanolamine + H2O <=> 1-Alkenyl-2-acylglycerol + Ethanolamine phosphate (R07381, EC 3.1.4.3). Catalysed by phospholipase C: FKG96_00145, FKG96_05785.
- N-Acetyl-D-galactosaminyl-(N-acetylneuraminyl)-D-galactosyl-D-glucosylceramide <=> GM3. N-Acetyl-D-galactosaminyl-(N-acetylneuraminyl)-D-galactosyl-D-glucosylceramide + H2O <=> GM3 + N-Acetyl-D-galactosamine (R04586, EC 3.2.1.52). Catalysed by hexosaminidase: FKG96_00090, FKG96_00120, FKG96_02365, FKG96_16085.
- GM3 <=> Lactosylceramide. Lactosylceramide + N-Acetylneuraminate <=> GM3 + H2O (R03491, EC 3.2.1.18). Catalysed by sialidase-1: FKG96_20870, FKG96_20880, FKG96_23440.
- Se-Methyl-L-selenocysteine <=> Methaneselenol. Se-Methyl-L-selenocysteine + H2O <=> Pyruvate + Ammonia + Methaneselenol (R09366, EC 4.4.1.1). Catalysed by cystathionine gamma-lyase: FKG96_21015.
- Selenohomocysteine <=> L-Selenomethionine. Selenohomocysteine + 5-Methyltetrahydropteroyltri-L-glutamate <=> L-Selenomethionine + Tetrahydropteroyltri-L-glutamate (R09365, EC 2.1.1.13, 2.1.1.14). Catalysed by 5-methyltetrahydrofolate--homocysteine methyltransferase: metH; 5-methyltetrahydropteroyltriglutamate--homocysteine methyltransferase: metE.
- L-Selenomethionine <=> Methaneselenol. L-Selenomethionine + H2O <=> Methaneselenol + Ammonia + 2-Oxobutanoate (R04770, EC 4.4.1.1). Catalysed by cystathionine gamma-lyase: FKG96_21015.
- L-Selenomethionine <=> Selenomethionyl-tRNA(Met). ATP + L-Selenomethionine + tRNA(Met) <=> AMP + Diphosphate + Selenomethionyl-tRNA(Met) (R04773, EC 6.1.1.10). Catalysed by methionyl-tRNA synthetase: metG (FKG96_04070).
- GA2 <=> Lactosylceramide. GA2 + H2O <=> Lactosylceramide + N-Acetyl-D-galactosamine (R03492, EC 3.2.1.52). Catalysed by hexosaminidase: FKG96_00090, FKG96_00120, FKG96_02365, FKG96_16085.
- Guanosine 3'-phosphate <=> Guanosine. Guanosine 3'-phosphate + H2O <=> Guanosine + Orthophosphate (R02148, EC 3.1.3.6). Catalysed by 5'/3'-nucleotidase: surE.
- trans-3-Chloroallyl aldehyde <=> trans-3-Chloro-2-propene-1-ol. trans-3-Chloro-2-propene-1-ol + NAD+ <=> trans-3-Chloroallyl aldehyde + NADH + H+ (R05233, EC 1.1.1.1). Catalysed by alcohol dehydrogenase, propanol-preferring: adhP.
- cis-3-Chloroallyl aldehyde <=> cis-3-Chloro-2-propene-1-ol. cis-3-Chloro-2-propene-1-ol + NAD+ <=> cis-3-Chloroallyl aldehyde + NADH + H+ (R05234, EC 1.1.1.1). Catalysed by alcohol dehydrogenase, propanol-preferring: adhP.
- 4-Chlorocatechol <=> 5-Chloro-2-hydroxymuconic semialdehyde. 4-Chlorocatechol + Oxygen <=> 5-Chloro-2-hydroxymuconic semialdehyde (R05406, EC 1.13.11.2). Catalysed by catechol 2,3-dioxygenase: FKG96_18500.
- L-Allothreonine <=> Glycine. L-Allothreonine <=> Glycine + Acetaldehyde (R06171, EC 4.1.2.48). Catalysed by threonine aldolase: FKG96_04325.
- Linamarin <=> Acetone cyanohydrin. Linamarin + H2O <=> Acetone cyanohydrin + beta-D-Glucose (R10040, EC 3.2.1.21). Catalysed by beta-glucosidase: bglX, FKG96_13475; beta-glucosidase: FKG96_16900.
- L-Allothreonine <=> L-2-Amino-3-oxobutanoic acid. L-Allothreonine + NADP+ <=> L-2-Amino-3-oxobutanoic acid + NADPH + H+ (R10851, EC 1.1.1.381). Catalysed by 3-hydroxy acid dehydrogenase / malonic semialdehyde reductase: FKG96_23610.
- (S)-2-Aminobutanoate <=> 2-Oxobutanoate. (S)-2-Aminobutanoate + 2-Oxoglutarate <=> 2-Oxobutanoate + L-Glutamate (R10991, EC 2.6.1.42). Catalysed by branched-chain amino acid aminotransferase: FKG96_00500, FKG96_15270.
- gamma-L-Glutamyl-L-2-aminobutyrate <=> Ophthalmate. ATP + gamma-L-Glutamyl-L-2-aminobutyrate + Glycine <=> ADP + Orthophosphate + Ophthalmate (R10994, EC 6.3.2.3). Catalysed by glutathione synthase: FKG96_17705.
- H. pylori KDO2-lipid IVA <=> Stearoyl-KDO2-lipid IVA. Octadecanoyl-[acyl-carrier protein] + H. pylori KDO2-lipid IVA <=> Stearoyl-KDO2-lipid IVA + Acyl-carrier protein (R12193, EC 2.3.1.-). Catalysed by Kdo2-lipid IVA lauroyltransferase/acyltransferase: FKG96_03230, FKG96_13620, FKG96_19405.
- Acyl-[acyl-carrier protein] <=> Acyl phosphate. Acyl-[acyl-carrier protein] + Orthophosphate <=> Acyl phosphate + Acyl-carrier protein (R12240, EC 2.3.1.274). Catalysed by phosphate acyltransferase: plsX (FKG96_24000).
- Daidzin <=> Daidzein. Daidzin + H2O <=> Daidzein + beta-D-Glucose (R13051, EC 3.2.1.21). Catalysed by beta-glucosidase: bglX, FKG96_13475; beta-glucosidase: FKG96_16900.
- beta-L-Fucopyranose <=> L-Fucono-1,5-lactone. beta-L-Fucopyranose + NADP+ <=> L-Fucono-1,5-lactone + NADPH + H+ (R13105, EC 1.1.1.435). Catalysed by L-fucose dehydrogenase: FKG96_26565.
- 2-Aminoethylphosphonate <=> Phosphonoacetaldehyde. 2-Aminoethylphosphonate + Oxygen + H2O <=> Phosphonoacetaldehyde + Ammonia + Hydrogen peroxide (R13389, EC 1.5.3.27). Catalysed by 2-(methylaminoethyl)phosphonate oxidase: FKG96_24490.
- Acyl-[acyl-carrier protein] + Malonyl-[acyl-carrier protein] <=> 3-Oxoacyl-[acyl-carrier protein] + CO2 + Acyl-carrier protein (R02768, EC 2.3.1.179). Catalysed by 3-oxoacyl-[acyl-carrier-protein] synthase II: fabF.

## Other genes on the map
- FKG96_15170: c-type cytochrome [K00406]
- FKG96_20350: acyl-CoA desaturase [K00507; EC 1.14.19.1]
- atpB (FKG96_23745): F0F1 ATP synthase subunit A [K02108]
- FKG96_23735: F0F1 ATP synthase subunit B [K02109]
- atpE (FKG96_23740): ATP synthase F0 subunit C [K02110]
- FKG96_23725: F0F1 ATP synthase subunit alpha [K02111; EC 7.1.2.2, 7.2.2.1]
- FKG96_08475: F0F1 ATP synthase subunit beta [K02112; EC 7.1.2.2, 7.2.2.1]
- atpH (FKG96_23730): ATP synthase F1 subunit delta [K02113]
- atpC (FKG96_08470): ATP synthase F1 subunit epsilon [K02114]
- atpG (FKG96_23720): ATP synthase F1 subunit gamma [K02115]
- FKG96_04720: cytochrome c oxidase subunit I [K02274; EC 7.1.1.9]
- FKG96_04715: cytochrome c oxidase subunit II [K02275; EC 7.1.1.9]
- FKG96_04735: heme-copper oxidase subunit III [K02276; EC 7.1.1.9]
- FKG96_04740: cytochrome oxidase subunit III [K02276; EC 7.1.1.9]
- FKG96_04745: caa(3)-type oxidase [K02277; EC 7.1.1.9]
- nagB (FKG96_04485): glucosamine-6-phosphate deaminase [K02564; EC 3.5.99.6]
- FKG96_25440: glucosamine-6-phosphate deaminase [K02564; EC 3.5.99.6]
- FKG96_24245: PASTA domain-containing protein [K03587; EC 3.4.16.4]
- mtgA (FKG96_08485): monofunctional biosynthetic peptidoglycan transglycosylase [K03814; EC 2.4.99.28]
- FKG96_05465: NAD(P)/FAD-dependent oxidoreductase [K03885; EC 1.6.5.9]
- FKG96_20645: NAD(P)/FAD-dependent oxidoreductase [K03885; EC 1.6.5.9]
- FKG96_22145: NAD(P)/FAD-dependent oxidoreductase [K03885; EC 1.6.5.9]
- FKG96_13375: penicillin-binding protein [K05366; EC 2.4.99.28, 3.4.16.4]
- FKG96_23765: penicillin-binding protein [K05366; EC 2.4.99.28, 3.4.16.4]
- pbpC (FKG96_17730): penicillin-binding protein 1C [K05367; EC 2.4.99.28]
- mrdA (FKG96_08885): penicillin-binding protein 2 [K05515; EC 3.4.16.4]
- dacB (FKG96_02315): D-alanyl-D-alanine carboxypeptidase/D-alanyl-D-alanine-endopeptidase [K07259; EC 3.4.16.4, 3.4.21.-]
- ccoN (FKG96_15160): cytochrome-c oxidase, cbb3-type subunit I [K15862; EC 7.1.1.9]
- FKG96_05015: serine hydrolase [K21469; EC 3.4.16.4]
- FKG96_26590: L-rhamnose mutarotase [K29028; EC 5.1.3.29]

## Modules complete in this genome
- Lysine biosynthesis, DAP aminotransferase pathway, aspartate => lysine (M00527)
- Valine/isoleucine biosynthesis, pyruvate => valine / 2-oxobutanoate => isoleucine (M00019)
- Cysteine biosynthesis, serine => cysteine (M00021)
- Tryptophan biosynthesis, chorismate => tryptophan (M00023)
- Riboflavin biosynthesis, plants and bacteria, GTP => riboflavin/FMN/FAD (M00125)
- Tetrahydrofolate biosynthesis, GTP => THF (M00126)
- C10-C20 isoprenoid biosynthesis, bacteria (M00364)
- Histidine biosynthesis, PRPP => histidine (M00026)
- Methionine degradation (M00035)
- De novo purine biosynthesis, PRPP + glutamine => IMP (M00048)
- Adenine ribonucleotide biosynthesis, IMP => ADP,ATP (M00049)
- Guanine ribonucleotide biosynthesis, IMP => GDP,GTP (M00050)
- Pyrimidine ribonucleotide biosynthesis, UMP => UDP/UTP,CDP/CTP (M00052)
- Deoxyribonucleotide biosynthesis, ADP/GDP/CDP/UDP => dATP/dGTP/dCTP/dUTP (M00053)
- beta-Oxidation, acyl-CoA synthesis (M00086)
- CMP-KDO biosynthesis, ribulose-5P => CMP-KDO (M00063)
- Cysteine biosynthesis, homocysteine + serine => cysteine (M00338)
- Histidine degradation, histidine => N-formiminoglutamate => glutamate (M00045)
- NADH:quinone oxidoreductase, prokaryotes (M00144)
- Citrate cycle, first carbon oxidation, oxaloacetate => 2-oxoglutarate (M00010)
- Citrate cycle, second carbon oxidation, 2-oxoglutarate => oxaloacetate (M00011)
- Glycolysis, core module involving three-carbon compounds (M00002)
- Gluconeogenesis, oxaloacetate => fructose-6P (M00003)
- Pentose phosphate pathway (Pentose phosphate cycle) (M00004)
- PRPP biosynthesis, ribose-5P => PRPP (M00005)
- Pentose phosphate pathway, oxidative phase, glucose-6P => ribulose-5P (M00006)
- Glycolysis (Embden-Meyerhof pathway), glucose => pyruvate (M00001)
- NAD biosynthesis, aspartate => quinolinate => NAD (M00115)
- Pantothenate biosynthesis, valine/L-aspartate => pantothenate (M00119)
- Pentose phosphate pathway, non-oxidative phase, fructose-6P => ribose-5P (M00007)
- Citrate cycle (TCA cycle, Krebs cycle) (M00009)
- Proline biosynthesis, glutamate => proline (M00015)
- Threonine biosynthesis, aspartate => homoserine => threonine (M00018)
- Coenzyme A biosynthesis, pantothenate => CoA (M00120)
- Heme biosynthesis, plants and bacteria, glutamate => heme (M00121)
- Biotin biosynthesis, pimeloyl-ACP/CoA => biotin (M00123)
- C5 isoprenoid biosynthesis, non-mevalonate pathway (M00096)
- Lycopene biosynthesis, geranylgeranyl-PP => lycopene (M00097)
- Isoleucine biosynthesis, pyruvate => 2-oxobutanoate (M00535)
- Cytochrome c oxidase, prokaryotes (M00155)
- Glycine cleavage system (M00621)
- Isoleucine biosynthesis, threonine => 2-oxobutanoate => isoleucine (M00570)
- Galacturonate degradation, bacteria, galacturonate => pyruvate + glyceraldehyde-3P (M00631)
- F-type ATPase, prokaryotes and chloroplasts (M00157)
- Leucine biosynthesis, 2-oxoisovalerate => 2-oxoisocaproate (M00432)
- Fatty acid biosynthesis, initiation (M00082)
- Fatty acid biosynthesis, elongation (M00083)
- CAM (Crassulacean acid metabolism), dark (M00168)
- Pyruvate oxidation, pyruvate => acetyl-CoA (M00307)
- Phosphatidylethanolamine (PE) biosynthesis, PA => PS => PE (M00093)
- dTDP-L-Rha biosynthesis, Glc-1P => dTDP-L-Rha (M00793)
- Glycogen biosynthesis, glucose-1P => glycogen/starch (M00854)
- Lipoic acid biosynthesis, plants and bacteria, octanoyl-ACP => dihydrolipoyl-E2/H (M00881)
- Proline degradation, proline => glutamate (M00970)
- Guanine ribonucleotide degradation, GMP => Urate (M00959)
- Menaquinone biosynthesis, futalosine pathway (M00930)
- GDP-L-Fuc biosynthesis, GDP-Man => GDP-L-Fuc (M01016)
- UDP-GalNAcA biosynthesis, UDP-GlcNAc => UDP-GalNAcA (M01036)
- Zeaxanthin biosynthesis, lycopene => beta-carotene => zeaxanthin (M01045)
- Methylcitrate cycle (M00982)
